AGORA2 Streptococcus agalactiae FSL S3 003: Ubiquinone and other terpenoid-quinone biosynthesis
Organism: Streptococcus agalactiae FSL S3 003
20 reactions and 2 genes.

1. Chorismate pyruvate lyase (CHRPL), EC 4.1.3.40
   chorismate -> 4-hydroxybenzoate + Pyruvate  (cytosol)
   MetaNetX MNXR1161

2. Hydroxybenzoate octaprenyltransferase (HBZOPT), EC 2.5.1.39
   4-hydroxybenzoate + all-trans-Octaprenyl diphosphate -> 3-Octaprenyl-4-hydroxybenzoate + Diphosphate  (cytosol)
   MetaNetX MNXR55621

3. Octaprenyl-hydroxybenzoate decarboxylase (OPHBDC), EC 4.1.1.-
   3-Octaprenyl-4-hydroxybenzoate + H+ -> 2-Octaprenylphenol + CO2  (cytosol)
   MetaNetX MNXR3978

4. 2-Octaprenylphenol hydroxylase (anaerobic) (OPHHX3)
   2-Octaprenylphenol + 2 ATP + 3 H2O + NAD+ -> 2-Octaprenyl-6-hydroxyphenol + 2 ADP + 3 H+ + NADH + 2 phosphate  (cytosol)
   MetaNetX MNXR3981

5. 2-octaprenyl-6-hydroxyphenol methylase (OHPHM), EC 2.1.1.222, 2.1.1.64
   2-Octaprenyl-6-hydroxyphenol + S-Adenosyl-L-methionine -> 2-Octaprenyl-6-methoxyphenol + S-Adenosyl-L-homocysteine + H+  (cytosol)
   MetaNetX MNXR3953

6. 2-octaprenyl-6-methoxyphenol hydroxylase (anaerobic) (OMPHHX3), EC 1.14.13.-
   2-Octaprenyl-6-methoxyphenol + 2 ATP + 3 H2O + NAD+ -> 2-Octaprenyl-6-methoxy-1,4-benzoquinol + 2 ADP + 3 H+ + NADH + 2 phosphate  (cytosol)

7. 2-Octaprenyl-6-methoxy-benzoquinol methylase (OMBZLM), EC 2.1.1.201
   2-Octaprenyl-6-methoxy-1,4-benzoquinol + S-Adenosyl-L-methionine -> 2-Octaprenyl-3-methyl-6-methoxy- 1,4-benzoquinol + S-Adenosyl-L-homocysteine + H+  (cytosol)
   MetaNetX MNXR69584

8. 2-Octaprenyl-3-methyl-6-methoxy-1,4-benzoquinol hydroxylase (anaerobic) (OMMBLHX3), EC 1.14.13.-
   2-Octaprenyl-3-methyl-6-methoxy- 1,4-benzoquinol + 2 ATP + 3 H2O + NAD+ -> 2-Octaprenyl-3-methyl-5-hydroxy-6-methoxy-1,4-benzoquinol + 2 ADP + 3 H+ + NADH + 2 phosphate  (cytosol)
   MetaNetX MNXR69587

9. 3-Dimethylubiquinonol 3-methyltransferase (DMQMT), EC 2.1.1.64
   2-Octaprenyl-3-methyl-5-hydroxy-6-methoxy-1,4-benzoquinol + S-Adenosyl-L-methionine -> S-Adenosyl-L-homocysteine + H+ + Ubiquinol-8  (cytosol)
   MetaNetX MNXR1632

10. S-adenosylmethione:2-demthylmenaquinone methyltransferase (menaquinone 7), reversed (AMMQT7rev), EC 2.1.1.163
   S-Adenosyl-L-homocysteine + H+ + Menaquinone 7 -> 2-Demethylmenaquinone 7 + S-Adenosyl-L-methionine  (cytosol)
   MetaNetX MNXR81103

11. 1,4-dihydroxy-2-naphthoate polyprenyltransferase (DHNAOT7), EC 2.5.1.74
   2-Demethylmenaquinone 7 + CO2 + NADH + Diphosphate -> 1,4-Dihydroxy-2-naphthoate + all-trans-Heptaprenyl diphosphate + NAD+  (cytosol)
   MetaNetX MNXR79883

12. 1,4-dihydroxy-2-naphthoate octaprenyltransferase (EC 2.5.1.74) (DHNAOPT)
   1,4-Dihydroxy-2-naphthoate + Phytyl diphosphate <-> CO2 + Demethylphylloquinone + H+ + Diphosphate  (cytosol)
   Genes: QOR44_RS08485 [WP_000174552.1]
   MetaNetX MNXR74896

13. 1,4-dihydroxy-2-naphthoate octaprenyltransferase (DHNAOT)
   1,4-Dihydroxy-2-naphthoate + all-trans-Octaprenyl diphosphate -> 2-Demethylmenaquinone 8 + CO2 + H+ + Diphosphate  (cytosol)
   Genes: 1154806.3.1936.peg

14. S-adenosylmethione:2-demthylmenaquinone methyltransferase (menaquinone 8) (AMMQT8)
   2-Demethylmenaquinone 8 + S-Adenosyl-L-methionine -> S-Adenosyl-L-homocysteine + H+ + Menaquinone 8  (cytosol)

15. 1,4-dihydroxy-2-naphthoate octaprenyltransferase (DHNAOT4), EC 2.5.1.74
   1,4-Dihydroxy-2-naphthoate + H+ + all-trans-Octaprenyl diphosphate -> 2-Demethylmenaquinol 8 + CO2 + Diphosphate  (cytosol)
   Genes: QOR44_RS08485 [WP_000174552.1]
   MetaNetX MNXR55224

16. 2 succinyl 6 hydroxy 2 4 cyclohexadiene 1 carboxylate synthase (2S6HCC), EC 4.2.99.20, 2.2.1.9
   2-Oxoglutarate + H+ + Isochorismate <-> 2-Succinyl-6-hydroxy-2,4-cyclohexadiene-1-carboxylate + CO2 + Pyruvate  (cytosol)
   MetaNetX MNXR27537

17. O-succinylbenzoate-CoA synthase (SUCBZS), EC 4.2.1.-
   2-Succinyl-6-hydroxy-2,4-cyclohexadiene-1-carboxylate -> H2O + o-Succinylbenzoate  (cytosol)
   MetaNetX MNXR4945

18. o-succinylbenzoate-CoA ligase (SUCBZL), EC 6.2.1.26
   ATP + CoA + o-Succinylbenzoate -> AMP + Diphosphate + O-Succinylbenzoyl-CoA  (cytosol)
   MetaNetX MNXR4944

19. naphthoate synthase (NPHS), EC 4.1.3.36
   O-Succinylbenzoyl-CoA -> CoA + 1,4-Dihydroxy-2-naphthoate  (cytosol)
   MetaNetX MNXR3857

20. isochorismate synthase (ICHORS), EC 5.4.99.6
   chorismate <-> Isochorismate  (cytosol)
   MetaNetX MNXR3070

Genes: QOR44_RS08485, 1154806.3.1936.peg